Pathway: Acarbose and validamycin biosynthesis - Bacillus cereus E33L
KEGG pathway bcz00525
Organism: Bacillus cereus E33L (Prokaryotes > Bacteria > Bacilli > Bacillus)
Genes are placed on KEGG's reference pathway by orthology. The organism may not use every step.
Class: Metabolism > Biosynthesis of other secondary metabolites

[Reactions]
  D-Glucose 1-phosphate => dTDP-glucose. dTTP + D-Glucose 1-phosphate <=> Diphosphate + dTDP-glucose (R02328, EC 2.7.7.24). Catalysed by glucose-1-phosphate thymidylyltransferase: rfbA (BCE33L1109).
  dTDP-glucose => dTDP-4-oxo-6-deoxy-D-glucose. dTDP-glucose <=> dTDP-4-oxo-6-deoxy-D-glucose + H2O (R06513, EC 4.2.1.46). Catalysed by dTDP-glucose 4,6-dehydratase: rfbB (BCE33L1111).
